AGORA2 Helicobacter pylori Hp P 11: Citric acid cycle
Organism: Helicobacter pylori Hp P 11
15 reactions and 16 genes.
Reactions are grouped by the subsystem they have in other AGORA2 strains.

1. aconitase (half-reaction A, Citrate hydro-lyase), EC 4.2.1.3
   Citrate <-> cis-Aconitate + Water  (cytoplasm)
   Genes: AYS06_RS05210
   MetaNetX MNXR443

2. aconitase (half-reaction B, Isocitrate hydro-lyase), EC 4.2.1.3
   cis-Aconitate + Water <-> Isocitrate  (cytoplasm)
   Genes: AYS06_RS05210
   MetaNetX MNXR30609

3. Isocitrate Dehydrogenase (NADP), EC 1.1.1.42
   Isocitrate + Nicotinamide adenine dinucleotide phosphate -> 2-Oxoglutarate + Carbon dioxide + Nicotinamide adenine dinucleotide phosphate - reduced  (cytoplasm)
   Genes: 992078.3.52_7.peg

4. 2-oxoglutarate synthase (rev), EC 1.2.7.3
   Carbon dioxide + Reduced ferredoxin + Succinyl-CoA <-> 2-Oxoglutarate + Coenzyme A + Oxidized ferredoxin + proton  (cytoplasm)
   Genes: 992078.3.873_16.peg or 992078.3.874_14.peg or 992078.3.876_17.peg
   MetaNetX MNXR84838

5. Oxaloacetate synthase, reversible, EC 2.3.3.1, 2.3.3.3, 4.1.3.7
   Citrate + Coenzyme A + proton <-> Acetyl-CoA + Water + Oxaloacetate  (cytoplasm)
   Genes: 992078.3.51.peg
   MetaNetX MNXR1298

6. (S)-Malate:FAD oxidoreductase, EC 1.1.5.4
   Flavin adenine dinucleotide oxidized + L-malate <-> Flavin adenine dinucleotide reduced + Oxaloacetate  (cytoplasm)
   Genes: WP_000061400.1 or AYS06_RS00555
   MetaNetX MNXR82305

7. ITP oxaloacetate carboxy lyase adding ITP phosphoenolpyruvate forming, irreversible
   ITP(3-) + Oxaloacetate -> Carbon dioxide + IDP(3-) + Phosphoenolpyruvate  (cytoplasm)
   Genes: AYS06_RS05530

8. succinate dehyrdogenase, EC 1.3.99.1
   Flavin adenine dinucleotide reduced + Ubiquinone-8 <-> Flavin adenine dinucleotide oxidized + Ubiquinol-8  (cytoplasm)
   Genes: AYS06_RS01065 and AYS06_RS01060
   MetaNetX MNXR84240

9. fumarate reductase, EC 1.3.99.1
   Fumarate + Menaquinol 8 -> Menaquinone 8 + Succinate  (cytoplasm)
   Genes: 992078.3.220_22.peg or 992078.3.221_25.peg
   MetaNetX MNXR26704

10. Malate dehydrogenase (menaquinone 8 as acceptor), EC 1.1.5.4
   L-malate + Menaquinone 8 -> Menaquinol 8 + Oxaloacetate  (cytoplasm)
   Genes: 992078.3.114_40.peg
   MetaNetX MNXR26688

11. succinate dehydrogenase, EC 1.3.5.2
   Flavin adenine dinucleotide oxidized + Succinate <-> Flavin adenine dinucleotide reduced + Fumarate  (cytoplasm)
   Genes: (AYS06_RS01060 and AYS06_RS01065 and unknown gene) or WP_000705939.1
   MetaNetX MNXR82874

12. fumarate reductase, EC 1.3.99.1
   2-Demethylmenaquinol 8 + Fumarate -> 2-Demethylmenaquinone 8 + Succinate  (cytoplasm)
   Genes: 992078.3.220_22.peg or 992078.3.221_25.peg
   MetaNetX MNXR69006

13. fumarate reductase, EC 1.3.99.1
   Fumarate + Ubiquinol-8 -> Ubiquinone-8 + Succinate  (cytoplasm)

14. Fumarase, EC 4.2.1.2
   Fumarate + Water <-> L-malate  (cytoplasm)
   Genes: 992078.3.1455_36.peg
   Rhea 12463; KEGG R01082; MetaNetX MNXR99705

15. Malate dehydrogenase (ubiquinone 8 as acceptor), EC 1.1.5.4
   L-malate + Ubiquinone-8 -> Oxaloacetate + Ubiquinol-8  (cytoplasm)
   Genes: 992078.3.114_40.peg
   MetaNetX MNXR69427